Pathway: Folate transport and metabolism - Bordetella genomosp. 13
KEGG pathway bgm04981
Organism: Bordetella genomosp. 13 (Prokaryotes > Bacteria > Betaproteobacteria > Bordetella)
Genes are placed on KEGG's reference pathway by orthology. The organism may not use every step.
Only part of this genome's gene assignments is listed here.
Class: Organismal Systems > Digestive system

Genes:
- CAL15_04200: dihydrofolate reductase [K00287; EC 1.5.1.3]
- glyA (CAL15_20760): serine hydroxymethyltransferase [K00600; EC 2.1.2.1]
